Path2Models BMID000000140886: Reactions with no subsystem (part 4 of 6)
Organism: Salmonella typhimurium (strain D23580)
889 reactions and 585 genes.

421. MNXR64080_i, EC 1.1.1.100
   H(+) + a cis-delta5-3-oxo-C24:1-[acp] + NADPH <-> a cis-delta5-3-hydroxyC24:1-[acp] + NADP(+)  (intracellular)
   Genes: MetaCyc_GH9O_2325_MONOMER

422. MNXR64056_i, EC 1.1.1.100
   H(+) + a cis,cis-delta7,25-3-oxo-C44:2-[acp] + NADPH <-> a cis,cis-delta7,25-3-hydroxyC44:2-[acp] + NADP(+)  (intracellular)
   Genes: MetaCyc_GH9O_2325_MONOMER

423. MNXR62742_i, EC 1.1.1.100
   H(+) + NADPH + a 3-oxo-docosapentaenoyl [acp] <-> NADP(+) + 3R-hydroxy-docosapentaenoyl [acp]  (intracellular)
   Genes: MetaCyc_GH9O_2325_MONOMER

424. MNXR20969_i, EC 1.1.1.100
   H(+) + a 3-oxo-cis-Δ9-hexadecenoyl-[acp] + NADPH <-> a 3R-hydroxy cis Δ9-hexadecenoyl-[acp] + NADP(+)  (intracellular)
   Genes: MetaCyc_GH9O_2325_MONOMER

425. MNXR20970_i, EC 4.2.1.59
   a 3R-hydroxy cis Δ9-hexadecenoyl-[acp] <-> a trans-Δ3-cis-Δ9-hexadecenoyl-[acp] + H2O  (intracellular)

426. MNXR20971_i, EC 1.3.1.10
   H(+) + a trans-Δ3-cis-Δ9-hexadecenoyl-[acp] + NADPH <-> NADP(+) + a palmitoleoyl-[acp]  (intracellular)

427. MNXR36778_i, EC 2.3.1.179
   a 3-oxo-cis-vaccenoyl-[acp] + CO(2) + holo-[acyl-carrier protein] <-> a palmitoleoyl-[acp] + a malonyl-[acp]  (intracellular)
   Genes: MetaCyc_GH9O_590_MONOMER

428. MNXR37224_i, EC 2.3.1.-
   (KDO)2-(palmitoleoyl)-lipid IVA + holo-[acyl-carrier protein] <-> a palmitoleoyl-[acp] + (KDO)2-lipid IVA  (intracellular)

429. MNXR37888_i, EC 3.1.2.14
   H2O + a palmitoleoyl-[acp] <-> H(+) + holo-[acyl-carrier protein] + palmitoleate  (intracellular)

430. MNXR64069_i, EC 2.3.1.179
   a cis,cis-delta7,25-C44:2-[acp] + a malonyl-[acp] <-> a cis,cis-delta9,27-3-oxo-C46:2-[acp] + CO(2) + holo-[acyl-carrier protein]  (intracellular)
   Genes: MetaCyc_GH9O_590_MONOMER

431. MNXR64073_i, EC 1.1.1.100
   H(+) + a cis,cis-delta9,27-3-oxo-C46:2-[acp] + NADPH <-> a cis,cis-delta9,27-3-hydroxyC46:2-[acp] + NADP(+)  (intracellular)
   Genes: MetaCyc_GH9O_2325_MONOMER

432. MNXR23864_i, EC 1.1.1.100
   H(+) + NADPH + a 3-oxo-hexanoyl-[acp] <-> an (R)-3-hydroxyhexanoyl-[acp] + NADP(+)  (intracellular)
   Genes: MetaCyc_GH9O_2325_MONOMER

433. MNXR64086_i, EC 1.1.1.100
   H(+) + a cis-delta17-3-oxo-C36:1-[acp] + NADPH <-> a cis-delta17-3-hydroxyC36:1-[acp] + NADP(+)  (intracellular)
   Genes: MetaCyc_GH9O_2325_MONOMER

434. MNXR62733_i, EC 1.1.1.100
   H(+) + NADPH + 3-oxo-eicosatrienoyl-CoA <-> NADP(+) + 3-hydroxy-eicosatrienoyl-CoA  (intracellular)
   Genes: MetaCyc_GH9O_2325_MONOMER

435. MNXR23861_i, EC 1.1.1.100
   H(+) + NADPH + an acetoacetyl-[acp] <-> NADP(+) + a (R)-3-hydroxybutanoyl-[acp]  (intracellular)
   Genes: MetaCyc_GH9O_2325_MONOMER

436. RXN0-7020
   2,5-didehydro-D-gluconate + NADPH + H(+) <-> 2-dehydro-L-idonate + NADP(+)  (intracellular)
   Genes: MetaCyc_GH9O_3352_MONOMER or MetaCyc_GH9O_3940_MONOMER

437. MNXR64075_i, EC 1.1.1.100
   H(+) + a cis,cis-delta11,23-3-oxo-C42:2-[acp] + NADPH <-> a cis,cis-delta11,23-3-hydroxyC42:2-[acp] + NADP(+)  (intracellular)
   Genes: MetaCyc_GH9O_2325_MONOMER

438. MNXR23874_i, EC 1.1.1.100
   H(+) + NADPH + a 3-oxo-dodecanoyl-[acp] <-> a (R)-3-hydroxydodecanoyl-[acp] + NADP(+)  (intracellular)
   Genes: MetaCyc_GH9O_2325_MONOMER

439. MNXR64058_i, EC 1.1.1.100
   H(+) + a cis,cis-delta5,17-3-oxo-C36:2-[acp] + NADPH <-> a cis,cis-delta5,17-3-hydroxyC36:2[acp] + NADP(+)  (intracellular)
   Genes: MetaCyc_GH9O_2325_MONOMER

440. MNXR64025_i, EC 1.1.1.100
   H(+) + a cis,cis-delta17,35-3-oxo-C54:2-[acp] + NADPH <-> a cis,cis-delta17,35-3-hydroxyC54:2-[acp] + NADP(+)  (intracellular)
   Genes: MetaCyc_GH9O_2325_MONOMER

441. MNXR23871_i, EC 1.1.1.100
   H(+) + NADPH + a 3-oxo-decanoyl-[acp] <-> NADP(+) + an (R)-3-hydroxydecanoyl-[acp]  (intracellular)
   Genes: MetaCyc_GH9O_2325_MONOMER

442. MNXR20342_i, EC 4.2.1.59
   H2O + a trans-Δ2-decenoyl-[acp] <-> an (R)-3-hydroxydecanoyl-[acp]  (intracellular)
   Genes: MetaCyc_GH9O_2488_MONOMER

443. MNXR63284_i, EC 1.1.1.36
   H(+) + NADPH + acetoacetyl-CoA <-> (R)-3-hydroxybutanoyl-CoA(4-) + NADP(+)  (intracellular)
   Genes: MetaCyc_GH9O_2325_MONOMER

444. MNXR64037_i, EC 1.1.1.100
   H(+) + a cis,cis-delta9,21-3-oxo-C40:2-[acp] + NADPH <-> a cis,cis-delta9,21-3-hydroxyC40:2-[acp] + NADP(+)  (intracellular)
   Genes: MetaCyc_GH9O_2325_MONOMER

445. MNXR23868_i, EC 1.1.1.100
   H(+) + NADPH + a 3-oxo-octanoyl-[acp] <-> a (R)-3-hydroxyoctanoyl-[acp] + NADP(+)  (intracellular)
   Genes: MetaCyc_GH9O_2325_MONOMER

446. hydrogen:NADP+ oxidoreductase, EC 1.12.1.2, 1.12.1.3
   H(+) + NADPH <-> NADP(+) + H2  (intracellular)
   Genes: MetaCyc_GH9O_1430_MONOMER or MetaCyc_GH9O_1431_MONOMER or MetaCyc_GH9O_3919_MONOMER or MetaCyc_GH9O_3920_MONOMER or MetaCyc_GH9O_3921_MONOMER or MetaCyc_GH9O_3922_MONOMER
   KEGG R07181

447. MNXR62576_i
   2 H(+) + a reduced hydrogenase 3 <-> an oxidized hydrogenase 3 + H2  (intracellular)
   Genes: MetaCyc_GH9O_1430_MONOMER or MetaCyc_GH9O_1431_MONOMER or MetaCyc_GH9O_3919_MONOMER or MetaCyc_GH9O_3920_MONOMER or MetaCyc_GH9O_3921_MONOMER or MetaCyc_GH9O_3922_MONOMER

448. MNXR22038_i
   H(+) + a reduced hydrogenase 3 + CO(2) <-> an oxidized hydrogenase 3 + formate  (intracellular)

449. GTP 7,8-8,9-dihydrolase, EC 3.5.4.16
   H2O + GTP <-> H(+) + formate + 7,8-dihydroneopterin 3'-triphosphate(4-)  (intracellular)
   Genes: MetaCyc_GH9O_818_MONOMER
   KEGG R00424

450. MNXR20438_i, EC 5.-.-.-
   7,8-dihydroneopterin 3'-triphosphate(4-) <-> 7,8-dihydromonapterin triphosphate  (intracellular)
   Genes: MetaCyc_GH9O_3991_MONOMER

451. MNXR63939_i
   3 H2O + 7,8-dihydromonapterin triphosphate <-> 2 H(+) + 7,8-dihydromonapterin + 3 phosphate  (intracellular)

452. MNXR62226_i, EC 4.1.2.25
   glycolaldehyde + 2-amino-6-(hydroxymethyl)-7,8-dihydropteridin-4-ol <-> 7,8-dihydromonapterin  (intracellular)
   Genes: MetaCyc_GH9O_3991_MONOMER

453. MNXR63938_i, EC 1.5.1.-
   H(+) + NADPH + 7,8-dihydromonapterin <-> tetrahydromonapterin + NADP(+)  (intracellular)

454. MNXR64011_i, EC 1.1.1.100
   H(+) + a cis,cis-delta13,31-3-oxo-C50:2-[acp] + NADPH <-> a cis,cis-delta13,31-3-hydroxy C50:2-[acp] + NADP(+)  (intracellular)
   Genes: MetaCyc_GH9O_2325_MONOMER

455. MNXR23878_i, EC 1.1.1.100
   H(+) + NADPH + a 3-oxo-myristoyl-[acp] <-> NADP(+) + an (3R)-3-hydroxymyristoyl-[acp]  (intracellular)
   Genes: MetaCyc_GH9O_2325_MONOMER

456. MNXR23879_i, EC 4.2.1.59
   H2O + a trans tetradec-2-enoyl-[acp] <-> an (3R)-3-hydroxymyristoyl-[acp]  (intracellular)
   Genes: MetaCyc_GH9O_290_MONOMER

457. MNXR38093_i, EC 2.3.1.191
   H(+) + UDP-2,3-bis(3-hydroxytetradecanoyl)-D-glucosamine(2-) + holo-[acyl-carrier protein] <-> UDP-3-O-[(3R)-3-hydroxytetradecanoyl]-D-glucosamine(1-) + an (3R)-3-hydroxymyristoyl-[acp]  (intracellular)
   Genes: MetaCyc_GH9O_288_MONOMER

458. MNXR64052_i, EC 1.1.1.100
   H(+) + a cis-delta7-3-oxo-C26:1-[acp] + NADPH <-> a cis-delta7-3-hydroxyC26:1-[acp] + NADP(+)  (intracellular)
   Genes: MetaCyc_GH9O_2325_MONOMER

459. MNXR64065_i, EC 1.1.1.100
   H(+) + a cis,cis-delta15,27-3-oxo-C46:2-[acp] + NADPH <-> a cis,cis-delta15,27-3-hydroxyC46:2-[acp] + NADP(+)  (intracellular)
   Genes: MetaCyc_GH9O_2325_MONOMER

460. MNXR64059_i, EC 1.1.1.100
   H(+) + a cis,cis-delta19,37-3-oxo-C56:2-[acp] + NADPH <-> a cis,cis-delta19,37-3-hydroxy-C56:2-[acp] + NADP(+)  (intracellular)
   Genes: MetaCyc_GH9O_2325_MONOMER

461. MNXR64051_i, EC 1.1.1.100
   H(+) + a cis-delta15-3-oxo-C34:1-[acp] + NADPH <-> a cis-delta15-3-hydroxyC34:1-[acp] + NADP(+)  (intracellular)
   Genes: MetaCyc_GH9O_2325_MONOMER

462. MNXR64039_i, EC 1.1.1.100
   H(+) + a cis-delta13-3-oxo-C32:1-[acp] + NADPH <-> a cis-delta13-3-hydroxyC32:1-[acp] + NADP(+)  (intracellular)
   Genes: MetaCyc_GH9O_2325_MONOMER

463. MNXR23888_i, EC 1.1.1.100
   H(+) + a 3-oxo-petroslinoyl-[acp] + NADPH <-> a (R)-3-hydroxypetroselinoyl-[acp] + NADP(+)  (intracellular)
   Genes: MetaCyc_GH9O_2325_MONOMER

464. MNXR21506_i, EC 1.1.1.100
   H(+) + a 3-oxo-glutaryl-[acp] methyl ester + NADPH <-> a 3R-hydroxyglutaryl-[acp] methyl ester + NADP(+)  (intracellular)
   Genes: MetaCyc_GH9O_2325_MONOMER

465. MNXR21507_i, EC 4.2.1.59
   a 3R-hydroxyglutaryl-[acp] methyl ester <-> an enoylglutaryl-[acp] methyl ester + H2O  (intracellular)

466. MNXR62989_i, EC 1.1.1.100
   H(+) + NADPH + 3-oxo-docosapentaenoyl-CoA <-> NADP(+) + 3-hydroxy-docosapentaenoyl-CoA  (intracellular)
   Genes: MetaCyc_GH9O_2325_MONOMER

467. MNXR19616_i, EC 1.1.1.100
   H(+) + NADPH + a 3-oxoacyl-[acp] <-> NADP(+) + a (3R)-3-hydroxyacyl-[acyl-carrier protein]  (intracellular)
   Genes: MetaCyc_GH9O_2325_MONOMER

468. MNXR19611_i, EC 4.2.1.59
   H2O + a trans-2-enoyl-[acyl-carrier protein] <-> a (3R)-3-hydroxyacyl-[acyl-carrier protein]  (intracellular)

469. MNXR5632_i, EC 1.1.1.-, 1.1.1.42
   H(+) + oxalatosuccinate(3-) + NADPH <-> D-threo-isocitrate(3-) + NADP(+)  (intracellular)
   Genes: MetaCyc_GH9O_2273_MONOMER

470. MNXR444_i, EC 4.2.1.3
   H2O + cis-aconitate(3-) <-> D-threo-isocitrate(3-)  (intracellular)
   Genes: MetaCyc_GH9O_1536_MONOMER

471. RXN-14047
   citrate <-> D-threo-isocitrate(3-)  (intracellular)
   Genes: MetaCyc_GH9O_196_MONOMER or MetaCyc_GH9O_1536_MONOMER

472. MNXR3069_i, EC 1.1.1.42
   D-threo-isocitrate(3-) + NADP(+) <-> CO(2) + 2-oxoglutarate + NADPH  (intracellular)
   Genes: MetaCyc_GH9O_2273_MONOMER

473. MNXR3068_i, EC 1.1.1.286, 1.1.1.41
   D-threo-isocitrate(3-) + NAD(+) <-> NADH(2-) + CO(2) + 2-oxoglutarate  (intracellular)
   Genes: MetaCyc_GH9O_2273_MONOMER

474. MNXR22886_i, EC 4.1.1.72
   H(+) + 3-methyl-2-oxobutanoate <-> CO(2) + isobutyraldehyde  (intracellular)
   Genes: MetaCyc_GH9O_553_MONOMER

475. MNXR64082_i, EC 2.3.1.179
   a cis,cis-delta11,29-3-oxo-C48:2-[acp] + CO(2) + holo-[acyl-carrier protein] <-> a cis,cis-delta9,27-C46:2-[acp] + a malonyl-[acp]  (intracellular)
   Genes: MetaCyc_GH9O_590_MONOMER

476. MNXR64071_i, EC 2.3.1.179
   a malonyl-[acp] + a cis,cis-delta19-37-C56:2-[acp] <-> a cis,cis-delta21,39-3-oxo-C58:2-[acp] + CO(2) + holo-[acyl-carrier protein]  (intracellular)
   Genes: MetaCyc_GH9O_590_MONOMER

477. MNXR64088_i, EC 2.3.1.179
   a cis,cis-delta5,17-C36:2-[acp] + a malonyl-[acp] <-> a cis,cis-delta7,19-3-oxo-C38:2-[acp] + CO(2) + holo-[acyl-carrier protein]  (intracellular)
   Genes: MetaCyc_GH9O_590_MONOMER

478. MNXR64048_i, EC 2.3.1.179
   a cis,cis-delta5,23-C42:2-[acp] + a malonyl-[acp] <-> a cis,cis-delta7,25-3-oxo-C44:2-[acp] + CO(2) + holo-[acyl-carrier protein]  (intracellular)
   Genes: MetaCyc_GH9O_590_MONOMER

479. MNXR64076_i, EC 2.3.1.179
   a cis,cis-delta15,27-C46:2-[acp] + a malonyl-[acp] <-> a cis,cis-delta17,29-3-oxo-C48:2-[acp] + CO(2) + holo-[acyl-carrier protein]  (intracellular)
   Genes: MetaCyc_GH9O_590_MONOMER

480. MNXR64010_i, EC 2.3.1.179
   a cis,cis-delta11,29-C48:2-[acp] + a malonyl-[acp] <-> a cis,cis-delta13,31-3-oxo-C50:2-[acp] + CO(2) + holo-[acyl-carrier protein]  (intracellular)
   Genes: MetaCyc_GH9O_590_MONOMER

481. MNXR64023_i, EC 2.3.1.179
   a cis,cis-delta7,19-C38:2-[acp] + a malonyl-[acp] <-> a cis,cis-delta9,21-3-oxo-C40:2-[acp] + CO(2) + holo-[acyl-carrier protein]  (intracellular)
   Genes: MetaCyc_GH9O_590_MONOMER

482. MNXR64055_i, EC 2.3.1.179
   a cis,cis-delta17,35-C54:2-[acp] + a malonyl-[acp] <-> a cis,cis-delta19,37-3-oxo-C56:2-[acp] + CO(2) + holo-[acyl-carrier protein]  (intracellular)
   Genes: MetaCyc_GH9O_590_MONOMER

483. MNXR64087_i, EC 2.3.1.179
   a cis,cis-delta17,29-C48:2-[acp] + a malonyl-[acp] <-> a cis,cis-delta19,31-3-oxo-C50:2-[acp] + CO(2) + holo-[acyl-carrier protein]  (intracellular)
   Genes: MetaCyc_GH9O_590_MONOMER

484. MNXR64060_i, EC 2.3.1.179
   a cis,cis-delta13,25-C44:2-[acp] + a malonyl-[acp] <-> a cis,cis-delta15,27-3-oxo-C46:2-[acp] + CO(2) + holo-[acyl-carrier protein]  (intracellular)
   Genes: MetaCyc_GH9O_590_MONOMER

485. MNXR64046_i, EC 2.3.1.179
   a cis,cis-delta11,23-C42:2-[acp] + a malonyl-[acp] <-> a cis,cis-delta13,25-3-oxo-C44:2-[acp] + CO(2) + holo-[acyl-carrier protein]  (intracellular)
   Genes: MetaCyc_GH9O_590_MONOMER

486. MNXR64030_i, EC 2.3.1.179
   a cis,cis-delta3,15-C34:2-[acp] + a malonyl-[acp] <-> a cis,cis-delta5,17-3-oxo-C36:2-[acp] + CO(2) + holo-[acyl-carrier protein]  (intracellular)
   Genes: MetaCyc_GH9O_590_MONOMER

487. MNXR64090_i, EC 2.3.1.179
   a cis,cis-delta15,33-C52:2-[acp] + a malonyl-[acp] <-> a cis,cis-delta17,35-3-oxo-C54:2-[acp] + CO(2) + holo-[acyl-carrier protein]  (intracellular)
   Genes: MetaCyc_GH9O_590_MONOMER

488. MNXR64081_i, EC 2.3.1.179
   a cis,cis-delta3,21-C40:2-[acp] + a malonyl-[acp] <-> a cis,cis-delta5,23-3-oxo-C42:2-[acp] + CO(2) + holo-[acyl-carrier protein]  (intracellular)
   Genes: MetaCyc_GH9O_590_MONOMER

489. MNXR64070_i, EC 2.3.1.179
   a cis,cis-delta11,23-3-oxo-C42:2-[acp] + CO(2) + holo-[acyl-carrier protein] <-> a cis,cis-delta9,21-C40:2-[acp] + a malonyl-[acp]  (intracellular)
   Genes: MetaCyc_GH9O_590_MONOMER

490. MNXR64016_i, EC 2.3.1.179
   a cis,cis-delta13,31-C50:2-[acp] + a malonyl-[acp] <-> a cis,cis-delta15,33-3-oxo-C52:2-[acp] + CO(2) + holo-[acyl-carrier protein]  (intracellular)
   Genes: MetaCyc_GH9O_590_MONOMER

491. MNXR37885_i, EC 2.3.1.41
   CO(2) + a 3-oxo-palmitoyl-[acp] + holo-[acyl-carrier protein] <-> a myristoyl-[acp] + a malonyl-[acp]  (intracellular)

492. MNXR37201_i, EC 2.3.1.-
   holo-[acyl-carrier protein] + Kdo2-lipid A(6-) <-> (KDO)2-(lauroyl)-lipid IVA + a myristoyl-[acp]  (intracellular)
   Genes: MetaCyc_GH9O_1275_MONOMER

493. MNXR37202_i, EC 2.3.1.-
   (KDO)2-(palmitoleoyl-myristoyl)-lipid A + holo-[acyl-carrier protein] <-> a myristoyl-[acp] + (KDO)2-(palmitoleoyl)-lipid IVA  (intracellular)
   Genes: MetaCyc_GH9O_1275_MONOMER

494. MNXR62884_i, EC 6.2.1.20
   ATP + myristate + holo-[acyl-carrier protein] <-> diphosphate(3-) + AMP + a myristoyl-[acp]  (intracellular)

495. MNXR55353_i, EC 6.2.1.3
   diphosphate(3-) + (Z)-15-tetracosenoyl-CoA + AMP <-> CoA + ATP + nervonate  (intracellular)
   Genes: MetaCyc_GH9O_1395_MONOMER

496. MNXR64141_i, EC 6.2.1.-
   diphosphate(3-) + AMP + a 3-methyl-branched 2,3,4-saturated fatty acyl-CoA <-> CoA + ATP + a 3-methyl-branched 2,3,4-saturated fatty acid  (intracellular)
   Genes: MetaCyc_GH9O_1395_MONOMER

497. MNXR2015_i, EC 6.2.1.3
   diphosphate(3-) + AMP + linoleoyl-CoA(4-) <-> CoA + linoleate + ATP  (intracellular)
   Genes: MetaCyc_GH9O_1395_MONOMER

498. RXN66-483
   a 2-methyl branched 2,3,4-saturated fatty acid: + CoA + ATP <-> a 2-methyl branched 2,3,4-saturated fatty acyl-CoA: + diphosphate(3-) + AMP  (intracellular)
   Genes: MetaCyc_GH9O_1395_MONOMER

499. MNXR62726_i, EC 6.2.1.3
   diphosphate(3-) + AMP + eicosapentaenoyl-CoA <-> CoA + all-cis-5,8,11,14,17-icosapentaenoate + ATP  (intracellular)
   Genes: MetaCyc_GH9O_1395_MONOMER

500. MNXR55347_i, EC 6.2.1.3
   diphosphate(3-) + AMP + α-linolenoyl-CoA <-> CoA + ATP + alpha-linolenate  (intracellular)
   Genes: MetaCyc_GH9O_1395_MONOMER

501. MNXR1994_i, EC 6.2.1.3
   caprate + CoA + ATP <-> diphosphate(3-) + AMP + decanoyl-CoA  (intracellular)
   Genes: MetaCyc_GH9O_1395_MONOMER

502. MNXR63112_i, EC 1.3.8.7
   an oxidized electron-transfer flavoprotein + decanoyl-CoA <-> a reduced electron-transfer flavoprotein + trans-dec-2-enoyl-CoA  (intracellular)
   Genes: MetaCyc_GH9O_1974_MONOMER or MetaCyc_GH9O_3286_MONOMER

503. MNXR62459_i, EC 1.3.8.7
   an oxidized electron-transfer flavoprotein + a medium-chain 2,3,4-saturated fatty acyl CoA <-> a reduced electron-transfer flavoprotein + a medium-chain trans-2,3-dehydroacyl-CoA  (intracellular)
   Genes: MetaCyc_GH9O_1974_MONOMER or MetaCyc_GH9O_3286_MONOMER

504. MNXR61857_i, EC 1.3.8.-
   an oxidized electron-transfer flavoprotein + a 2,3,4-saturated fatty acyl CoA <-> a reduced electron-transfer flavoprotein + a trans-2-enoyl-CoA  (intracellular)
   Genes: MetaCyc_GH9O_1974_MONOMER or MetaCyc_GH9O_3286_MONOMER

505. MNXR20180_i, EC 1.3.8.1
   crotonoyl-CoA(4-) + a reduced electron-transfer flavoprotein <-> an oxidized electron-transfer flavoprotein + butanoyl-CoA  (intracellular)

506. MNXR63858_i, EC 1.3.8.4
   an oxidized electron-transfer flavoprotein + isovaleryl-CoA <-> a reduced electron-transfer flavoprotein + 3-methylcrotonyl-CoA  (intracellular)
   Genes: MetaCyc_GH9O_5500_MONOMER

507. MNXR36760_i, EC 1.3.8.5
   an oxidized electron-transfer flavoprotein + 2-methylbutanoyl-CoA <-> a reduced electron-transfer flavoprotein + 2-methylbut-2-enoyl-CoA  (intracellular)

508. MNXR61623_i, EC 2.8.3.9
   acetoacetate + butanoyl-CoA <-> butyrate + acetoacetyl-CoA  (intracellular)

509. MNXR61851_i, EC 2.3.1.9
   CoA + acetoacetyl-CoA <-> 2 acetyl-CoA(4-)  (intracellular)
   Genes: MetaCyc_GH9O_3749_MONOMER

510. MNXR63113_i, EC 2.3.1.16
   CoA + 3-oxodecanoyl-CoA <-> acetyl-CoA(4-) + octanoyl-CoA(4-)  (intracellular)
   Genes: MetaCyc_GH9O_576_MONOMER or MetaCyc_GH9O_4928_MONOMER

511. MNXR61995_i, EC 2.3.1.16
   CoA + 3-oxo-fatty acyl-CoA(4-) <-> acetyl-CoA(4-) + a 2,3,4-saturated fatty acyl CoA  (intracellular)
   Genes: MetaCyc_GH9O_576_MONOMER or MetaCyc_GH9O_4928_MONOMER

512. MNXR64197_i, EC 3.1.2.2
   H2O + a 2,3,4-saturated fatty acyl CoA <-> H(+) + CoA + a 2,3,4-saturated fatty acid  (intracellular)

513. MNXR61858_i, EC 6.2.1.3
   diphosphate(3-) + AMP + a 2,3,4-saturated fatty acyl CoA <-> CoA + ATP + a 2,3,4-saturated fatty acid  (intracellular)
   Genes: MetaCyc_GH9O_1395_MONOMER

514. MNXR61853_i, EC 2.3.1.169
   CoA + a [methyl-Co(III) corrinoid Fe-S protein] + carbon monoxide <-> acetyl-CoA(4-) + a [Co(I) corrinoid Fe-S protein]  (intracellular)
   Genes: MetaCyc_GH9O_5259_MONOMER

515. MNXR37180_i, EC 2.3.1.79
   CoA + 1-O-acetylmaltose <-> acetyl-CoA(4-) + beta-maltose  (intracellular)
   Genes: MetaCyc_GH9O_3095_MONOMER

516. MNXR39720_i, EC 3.2.1.20
   H2O + alpha-maltotriose <-> beta-maltose + alpha-D-glucose  (intracellular)
   Genes: MetaCyc_GH9O_3179_MONOMER or MetaCyc_GH9O_4967_MONOMER

517. MNXR61672_i, EC 3.2.1.1
   starch + H2O <-> glucose + beta-maltose  (intracellular)
   Genes: MetaCyc_GH9O_4542_MONOMER

518. MNXR62565_i, EC 3.2.1.-
   starch + H2O <-> D-glucopyranose + linear maltodextrin + beta-maltose  (intracellular)
   Genes: MetaCyc_GH9O_4542_MONOMER

519. MNXR61690_i, EC 3.2.1.141
   alpha,alpha-trehalose + linear maltodextrin <-> a maltooligosyl-trehalose  (intracellular)
   Genes: MetaCyc_GH9O_4542_MONOMER

520. MNXR61837_i, EC 5.4.99.15
   linear maltodextrin <-> a maltooligosyl-trehalose  (intracellular)
   Genes: MetaCyc_GH9O_1737_MONOMER

521. MNXR62566_i, EC 2.4.1.25
   linear maltodextrin + alpha-D-glucose <-> linear maltodextrin + beta-maltose  (intracellular)
   Genes: MetaCyc_GH9O_4362_MONOMER

522. MNXR63227_i, EC 3.2.1.68
   H2O + glycogen <-> linear maltodextrin  (intracellular)
   Genes: MetaCyc_GH9O_1738_MONOMER

523. MNXR39733_i
   beta-D-glucose + alpha-maltoheptaose <-> alpha-maltohexaose + beta-maltose  (intracellular)
   Genes: MetaCyc_GH9O_4362_MONOMER

524. MNXR39730_i, EC 2.4.1.25
   beta-D-glucose + alpha-maltotetraose <-> alpha-maltotriose + beta-maltose  (intracellular)
   Genes: MetaCyc_GH9O_4362_MONOMER

525. MNXR39737_i, EC 2.4.1.1
   alpha-maltotriose + alpha-D-glucose 1-phosphate(2-) <-> alpha-maltotetraose + phosphate  (intracellular)
   Genes: MetaCyc_GH9O_4363_MONOMER

526. MNXR63884_i, EC 3.2.1.33
   H2O + limit dextrin <-> alpha-maltotetraose + a debranched limit dextrin  (intracellular)
   Genes: MetaCyc_GH9O_4381_MONOMER

527. MNXR37839_i, EC 2.4.1.1
   alpha-D-glucose 1-phosphate(2-) <-> a debranched limit dextrin + phosphate  (intracellular)
   Genes: MetaCyc_GH9O_4363_MONOMER

528. MNXR19762_i, EC 3.2.1.33
   beta-D-glucose + a debranched limit dextrin <-> a limit dextrin with short branches + H2O  (intracellular)

529. MNXR63669_i, EC 2.4.1.25
   limit dextrin <-> a limit dextrin with short branches  (intracellular)
   Genes: MetaCyc_GH9O_4362_MONOMER

530. MNXR62592_i, EC 2.4.1.25
   alpha-maltotriose + glucan <-> D-glucopyranose + glucan  (intracellular)
   Genes: MetaCyc_GH9O_4362_MONOMER

531. D-Glucose-1-phosphate phosphohydrolase, EC 3.1.3.10
   H2O + alpha-D-glucose 1-phosphate(2-) <-> D-glucopyranose + phosphate  (intracellular)
   Genes: MetaCyc_GH9O_2429_MONOMER
   KEGG R00304

532. MNXR61962_i, EC 5.3.1.5
   D-glucopyranose <-> keto-D-fructose  (intracellular)
   Genes: MetaCyc_GH9O_4536_MONOMER

533. MNXR24215_i, EC 3.1.3.-
   H2O + D-fructofuranose 1-phosphate(2-) <-> keto-D-fructose + phosphate  (intracellular)
   Genes: MetaCyc_GH9O_3497_MONOMER

534. MNXR37417_i, EC 2.7.1.4
   H(+) + ADP + beta-D-fructofuranose 6-phosphate(2-) <-> keto-D-fructose + ATP  (intracellular)
   Genes: MetaCyc_GH9O_3190_MONOMER

535. MNXR61734_i, EC 3.2.1.1, 3.2.1.98
   H2O + alpha-D-glucose <-> alpha-maltohexaose + alpha-D-glucose  (intracellular)
   Genes: MetaCyc_GH9O_4542_MONOMER

536. MNXR14493_i, EC 3.2.1.107, 3.2.1.20, 3.2.1.22, 3.2.1.48, 3.2.1.84
   H2O + alpha-maltose <-> 2 alpha-D-glucose  (intracellular)
   Genes: MetaCyc_GH9O_4967_MONOMER

537. MNXR62020_i, EC 3.2.1.20
   H2O + alpha-D-glucose <-> alpha-D-glucose + alpha-D-glucose  (intracellular)
   Genes: MetaCyc_GH9O_3179_MONOMER or MetaCyc_GH9O_4967_MONOMER

538. MNXR61869_i, EC 3.2.1.1
   H2O + alpha-D-glucose <-> alpha-maltopentaose + alpha-D-glucose  (intracellular)
   Genes: MetaCyc_GH9O_1185_MONOMER or MetaCyc_GH9O_4542_MONOMER

539. MNXR13851_i, EC 3.2.1.28
   beta-D-glucose + alpha-D-glucose <-> alpha,alpha-trehalose + H2O  (intracellular)
   Genes: MetaCyc_GH9O_1421_MONOMER or MetaCyc_GH9O_4461_MONOMER

540. MNXR63373_i, EC 2.4.1.18
   alpha-D-glucose <-> starch  (intracellular)
   Genes: MetaCyc_GH9O_4382_MONOMER

541. MNXR22478_i, EC 3.2.1.1
   starch + H2O <-> a large-branched glucan  (intracellular)
   Genes: MetaCyc_GH9O_4542_MONOMER

542. MNXR61970_i, EC 2.4.1.18
   alpha-D-glucose <-> glycogen  (intracellular)
   Genes: MetaCyc_GH9O_4382_MONOMER

543. MNXR61973_i, EC 2.4.1.1
   limit dextrin + alpha-D-glucose 1-phosphate(2-) <-> glycogen + phosphate  (intracellular)
   Genes: MetaCyc_GH9O_4378_MONOMER or MetaCyc_GH9O_4363_MONOMER

544. MNXR22897_i, EC 2.4.1.18
   glycogen <-> a glucosylated glycogenin  (intracellular)
   Genes: MetaCyc_GH9O_4382_MONOMER

545. MNXR63367_i, EC 2.4.1.11
   a glucosylated glycogenin + UDP <-> a glucosylated glycogenin + UDP-D-glucose(2-)  (intracellular)
   Genes: MetaCyc_GH9O_4379_MONOMER

546. MNXR61899_i, EC 2.4.1.12
   cellulose + UDP <-> cellulose + UDP-D-glucose(2-)  (intracellular)
   Genes: MetaCyc_GH9O_4482_MONOMER or MetaCyc_GH9O_4484_MONOMER or MetaCyc_GH9O_4485_MONOMER

547. MNXR61898_i, EC 2.4.1.29
   GDP(2-) + a 1,4-β-D-glucan <-> cellulose + GDP-D-glucose  (intracellular)
   Genes: MetaCyc_GH9O_4482_MONOMER or MetaCyc_GH9O_4485_MONOMER

548. MNXR49662_i, EC 3.2.1.4
   cellodextrin <-> cellulose + H2O  (intracellular)
   Genes: MetaCyc_GH9O_4483_MONOMER

549. MNXR63881_i, EC 2.4.1.58
   H(+) + UDP + galactosyl-(glucosyl)3-(heptosyl)3-Kdo2-lipid A-bisphosphate <-> UDP-D-glucose(2-) + galactosyl-(glucosyl)2-(heptosyl)3-Kdo2-lipid A-bisphosphate  (intracellular)
   Genes: MetaCyc_GH9O_4603_MONOMER

550. MNXR63880_i, EC 2.4.1.73
   H(+) + UDP + galactosyl-(glucosyl)2-(heptosyl)3-Kdo2-lipid A-bisphosphate <-> UDP-D-glucose(2-) + galactosyl-glucosyl-(heptosyl)3-Kdo2-lipid A-bisphosphate  (intracellular)
   Genes: MetaCyc_GH9O_4604_MONOMER

551. MNXR63879_i, EC 2.4.1.44
   H(+) + UDP + galactosyl-glucosyl-(heptosyl)3-Kdo2-lipid A-bisphosphate <-> UDP-alpha-D-galactose + glucosyl-(heptosyl)3-Kdo2-lipid A-bisphosphate  (intracellular)
   Genes: MetaCyc_GH9O_4605_MONOMER

552. MNXR37957_i, EC 2.7.1.-
   H(+) + ADP + glucosyl-(heptosyl)3-Kdo2-lipid A-bisphosphate <-> ATP + glucosyl-(heptosyl)3-Kdo2-lipid A-phosphate  (intracellular)
   Genes: MetaCyc_GH9O_4602_MONOMER

553. MNXR37956_i, EC 2.4.-.-
   H(+) + ADP + glucosyl-(heptosyl)3-Kdo2-lipid A-phosphate <-> ADP-L-glycero-beta-D-manno-heptose + glucosyl-(heptosyl)2-Kdo2-lipid A-phosphate  (intracellular)
   Genes: MetaCyc_GH9O_4609_MONOMER

554. MNXR37955_i, EC 2.7.1.-
   H(+) + ADP + glucosyl-(heptosyl)2-Kdo2-lipid A-phosphate <-> ATP + glucosyl-(heptosyl)2-Kdo2-lipid A  (intracellular)
   Genes: MetaCyc_GH9O_4607_MONOMER

555. MNXR63878_i, EC 2.4.1.-
   H(+) + UDP + glucosyl-(heptosyl)2-Kdo2-lipid A <-> UDP-D-glucose(2-) + (heptosyl)2-Kdo2-lipid A  (intracellular)
   Genes: MetaCyc_GH9O_4608_MONOMER

556. MNXR37951_i, EC 2.-.-.-
   H(+) + ADP + (heptosyl)2-Kdo2-lipid A <-> ADP-L-glycero-beta-D-manno-heptose + heptosyl-Kdo2-lipid A  (intracellular)
   Genes: MetaCyc_GH9O_4597_MONOMER or MetaCyc_GH9O_4598_MONOMER

557. MNXR37961_i, EC 2.4.-.-
   H(+) + ADP + lipid A-core <-> ADP-L-glycero-beta-D-manno-heptose + galactosyl-(glucosyl)3-(heptosyl)3-Kdo2-lipid A-bisphosphate  (intracellular)

558. MNXR37953_i, EC 2.4.-.-
   2 H(+) + ADP-L-glycero-beta-D-manno-heptose + Kdo2-lipid A(6-) <-> ADP + heptosyl-Kdo2-lipid A  (intracellular)
   Genes: MetaCyc_GH9O_4598_MONOMER

559. MNXR61972_i, EC 2.4.1.21
   ADP + alpha-D-glucose <-> ADP-D-glucose + alpha-D-glucose  (intracellular)
   Genes: MetaCyc_GH9O_4379_MONOMER

560. MNXR22483_i, EC 2.4.1.25
   a long-linear glucan + alpha-D-glucose <-> a short glucan  (intracellular)
   Genes: MetaCyc_GH9O_4362_MONOMER

561. MNXR22480_i, EC 3.2.1.1
   H2O + a long-linear glucan <-> a short glucan  (intracellular)
   Genes: MetaCyc_GH9O_4542_MONOMER

562. MNXR24111_i, EC 2.3.1.12
   CoA + a [pyruvate dehydrogenase E2 protein] N6-S-acetyldihydrolipoyl-L-lysine <-> a [pyruvate dehydrogenase E2 protein] N6-dihydrolipoyl-L-lysine + acetyl-CoA(4-)  (intracellular)
   Genes: MetaCyc_GH9O_188_MONOMER or MetaCyc_GH9O_189_MONOMER or MetaCyc_GH9O_2586_MONOMER

563. MNXR24110_i, EC 1.8.1.4
   H(+) + NADH(2-) + a [pyruvate dehydrogenase E2 protein] N6-lipoyl-L-lysine <-> a [pyruvate dehydrogenase E2 protein] N6-dihydrolipoyl-L-lysine + NAD(+)  (intracellular)
   Genes: MetaCyc_GH9O_188_MONOMER or MetaCyc_GH9O_191_MONOMER or MetaCyc_GH9O_2586_MONOMER

564. fluoroacetaldehyde:NAD+ oxidoreductase, EC 1.2.1.69
   H2O + fluoroacetaldehyde + NAD(+) <-> 2 H(+) + NADH(2-) + fluoroacetate  (intracellular)
   KEGG R07156

565. MNXR37188_i, EC 1.1.1.57
   H(+) + NADH(2-) + keto-D-fructuronate <-> D-mannonate + NAD(+)  (intracellular)
   Genes: MetaCyc_GH9O_3906_MONOMER

566. MNXR21032_i, EC 1.1.1.1
   H(+) + NADH(2-) + (5-hydroxyindol-3-yl)acetaldehyde <-> NAD(+) + 5-hydroxytryptophol  (intracellular)
   Genes: MetaCyc_GH9O_1491_MONOMER or MetaCyc_GH9O_1728_MONOMER or MetaCyc_GH9O_2684_MONOMER

567. MNXR4977_i, EC 1.1.1.58
   H(+) + NADH(2-) + D-tagaturonate <-> D-altronate + NAD(+)  (intracellular)
   Genes: MetaCyc_GH9O_3906_MONOMER

568. MNXR5767_i, EC 1.1.1.-, 1.1.1.41
   H(+) + NADH(2-) + oxalatosuccinate(3-) <-> D-threo-isocitrate(3-) + NAD(+)  (intracellular)
   Genes: MetaCyc_GH9O_2273_MONOMER

569. MNXR37261_i, EC 1.14.13.83
   H2O + NAD(+) + precorrin-3B <-> H(+) + NADH(2-) + precorrin-3A(7-) + dioxygen  (intracellular)

570. MNXR22349_i
   NADH(2-) + H2O <-> (6R)-6beta-hydroxy-1,4,5,6-tetrahydronicotinamide adenine dinucleotide  (intracellular)

571. R04049, EC 1.1.1.125
   H(+) + NADH(2-) + 3-dehydro-2-deoxy-D-gluconate <-> 2-deoxy-D-gluconate + NAD(+)  (intracellular)
   Genes: MetaCyc_GH9O_3746_MONOMER
   KEGG R04049

572. RXN-13854
   NH4(+) + 2 H2O + 3 NAD(+) <-> nitrite + 3 NADH(2-) + 4 H(+)  (intracellular)
   Genes: MetaCyc_GH9O_4314_MONOMER

573. MNXR22348_i
   NADH(2-) + H2O <-> (6S)-6beta-hydroxy-1,4,5,6-tetrahydronicotinamide adenine dinucleotide  (intracellular)

574. MNXR9877_i, EC 3.6.1.18, 3.6.1.22, 3.6.1.9
   2 H(+) + AMP + NMNH <-> NADH(2-) + H2O  (intracellular)
   Genes: MetaCyc_GH9O_5145_MONOMER

575. RXN-13909
   q-10-formyldihydrofolate: C20H19N7O7 + NADH(2-) + H(+) <-> 10-formyltetrahydrofolate(2-) + NAD(+)  (intracellular)
   Genes: MetaCyc_GH9O_2979_MONOMER

576. MNXR62026_i, EC 2.1.2.9
   (6S)-5,6,7,8-tetrahydrofolate + N-formylmethionyl-tRNA(fMet) <-> 10-formyltetrahydrofolate(2-) + L-methionyl-tRNA(fMet)  (intracellular)
   Genes: MetaCyc_GH9O_4239_MONOMER

577. MNXR37719_i, EC 1.5.1.-
   5,6,7,8-tetrahydrobiopterin + NAD(+) <-> H(+) + NADH(2-) + 7,8-dihydrobiopterin  (intracellular)
   Genes: MetaCyc_GH9O_2979_MONOMER

578. MNXR37718_i, EC 4.2.1.96
   4a-hydroxytetrahydrobiopterin <-> H2O + 7,8-dihydrobiopterin  (intracellular)

579. L-Histidinol:NAD+ oxidoreductase, EC 1.1.1.23
   3 H(+) + 2 NADH(2-) + L-histidine zwitterion <-> L-histidinol(1+) + H2O + 2 NAD(+)  (intracellular)
   Genes: MetaCyc_GH9O_959_MONOMER
   KEGG R01158

580. (S)-Propane-1,2-diol:NAD+ oxidoreductase, EC 1.1.1.77
   H(+) + NADH(2-) + (S)-lactaldehyde <-> (S)-propane-1,2-diol + NAD(+)  (intracellular)
   Genes: MetaCyc_GH9O_3690_MONOMER
   KEGG R02258